Lysine biosynthesis in Collinsella aerofaciens
Subsystem of 74426.49 (emmamglass/PATHGENN), a genome-scale metabolic model of Collinsella aerofaciens. It holds 13 reactions and 18 genes.
The model file names no subsystems; reactions are grouped by the subsystem or pathway that their identifiers have in BiGG, VMH, KEGG or MetaCyc, so a group may be only a fragment of its pathway.
Identifiers like meg:DKB62_10940 are KEGG genes, often of other species, which seem to stand in for this genome's matching genes.

reaction | equation | compartment | EC | gene rule | PMID
rxn17384_c: 2-Aminoadipic Aminotransferase | L-2-Aminoadipate + 2-Oxoglutarate <-> 2-Oxoadipate + L-Glutamate | cytosol | 2.6.1.39 | meg:DKB62_10940 or kbs:EPA93_25850 | -
rxn03087_c: N-Succinyl-L-2,6-Diaminoheptanedioate:2-Oxoglutarate Amino-Transferase | 2-Oxoglutarate + N-Succinyl-L-2,6-diaminopimelate <-> N-Succinyl-L-2-amino-6-oxopimelate + L-Glutamate | cytosol | 2.6.1.17 | lpil:LIP_0307 or caer:CSV91_05630 | -
rxn03086_c: Acetyl-L,L-diaminopimelate aminotransferase | 2-Oxoglutarate + N-acetyl-LL-2,6-diaminopimelate <-> L-Glutamate + L-2-Acetamido-6-oxopimelate | cytosol | 2.6.1.- | clo:HMPREF0868_0443 | -
rxn03030_c: Acetyl-CoA:L-2,3,4,5-tetrahydrodipicolinate N2-acetyltransferase | H2O + Acetyl-CoA + tetrahydrodipicolinate <-> L-2-Acetamido-6-oxopimelate + CoA | cytosol | 2.3.1.89 | fsy:FsymDg_1057 or caer:CSV91_01275 | -
rxn01973_c: N-Succinyl-LL-2,6-diaminoheptanedioate amidohydrolase | N-Succinyl-L-2,6-diaminopimelate + H2O <-> Succinate + LL-2,6-Diaminopimelate | cytosol | 3.5.1.18 | sis:LS215_1084 or caer:CSV91_04235 or caer:CSV91_04135 or adt:APT56_17915 | -
rxn24414_c: Ll-Dap Aminotransferase | LL-2,6-Diaminopimelate + 2-Oxoglutarate -> H2O + L-Glutamate + H+ + tetrahydrodipicolinate | cytosol | 2.6.1.83 | rum:CK1_12060 | -
rxn27816_c: (S)-2,3,4,5-tetrahydropyridine-2,6-dicarboxylate:NAD(P)+ oxidoreductase | tetrahydrodipicolinate + NAD <-> Dihydrodipicolinate + NADH + H+ | cytosol | 1.3.1.26 | caer:CSV91_01280 | -
rxn27815_c: (S)-2,3,4,5-tetrahydropyridine-2,6-dicarboxylate:NAD(P)+ oxidoreductase | NADP + tetrahydrodipicolinate <-> NADPH + H+ + Dihydrodipicolinate | cytosol | 1.3.1.26 | caer:CSV91_01280 | -
rxn01972_c: N6-Acetyl-LL-2,6-diaminoheptanedioate amidohydrolase | N-acetyl-LL-2,6-diaminopimelate + H2O <-> LL-2,6-Diaminopimelate + Acetate | cytosol | 3.5.1.47 | lcu:PL11_005275 | -
rxn01974_c: LL-2,6-Diaminoheptanedioate 2-epimerase | LL-2,6-Diaminopimelate <-> meso-2,6-Diaminopimelate | cytosol | 5.1.1.7 | - | -
rxn27788_c: DAP-decarboxylase | meso-2,6-Diaminopimelate + H+ -> L-Lysine + CO2 | cytosol | 4.1.1.20 | caer:CSV91_01285 | -
rxn02011_c: Udp-N-Acetylmuramoyl-L-Alanyl-D-Glutamate:(L)-Meso-2,6-Diaminoheptanedioate Gamma-Ligase (Adp-Forming) | ATP + meso-2,6-Diaminopimelate + UDP-N-acetylmuramoyl-L-alanyl-D-glutamate -> UDP-N-acetylmuramoyl-L-alanyl-D-gamma-glutamyl-meso-2-6-diaminopimelate + ADP + Phosphate + H+ | cytosol | 6.3.2.13 | - | -
rxn13914_c: UDP-N-acetylmuramoyl-L-alanyl-D-glutamyl-meso-2,6-diaminopimeloyl-D-alanyl-D-alanine synthetase | Ala-Ala + UDP-N-acetylmuramoyl-L-alanyl-D-gamma-glutamyl-meso-2-6-diaminopimelate + ATP <-> UDP-N-acetylmuramoyl-L-alanyl-D-glutamyl-6-carboxy-L-lysyl-D-alanyl- D-alanine + ADP + Phosphate + H+ | cytosol | 6.3.2.10, 6.3.2.15 | caer:CSV91_01525 or slac:SKTS_14590 or halk:CUU95_12670 | -